AGORA2 Acinetobacter lwoffii ERR2221242: Folate metabolism
Organism: Acinetobacter lwoffii ERR2221242
22 reactions and 18 genes.

1. 4-amino-4-deoxychorismate synthase (ADCS), EC 2.6.1.85
   chorismate + L-glutamine -> 4-amino-4-deoxychorismate + L-glutamate  (cytosol)
   Genes: ERR2221242.contigs.RAST.CDS.752 or ERR2221242.contigs.RAST.CDS.752 or ERR2221242.contigs.RAST.CDS.67

2. 4-aminobenzoate synthase (ADCL), EC 4.1.3.38
   4-amino-4-deoxychorismate -> 4-Aminobenzoate + H+ + Pyruvate  (cytosol)
   Genes: ERR2221242.contigs.RAST.CDS.1013

3. dihydropteroate synthase (DHPS), EC 2.5.1.15
   2-Amino-4-hydroxy-6-hydroxymethyl-7,8-dihydropteridine + 4-Aminobenzoate -> Dihydropteroate + H2O  (cytosol)
   Genes: ERR2221242.contigs.RAST.CDS.3133

4. dihydrofolate synthase (DHFS), EC 6.3.2.12
   ATP + Dihydropteroate + L-glutamate -> ADP + 7,8-Dihydrofolate + H+ + phosphate  (cytosol)
   Genes: ERR2221242.contigs.RAST.CDS.1468 and ERR2221242.contigs.RAST.CDS.1468

5. dihydrofolate reductase (DHFOR2), EC 1.5.1.3
   7,8-Dihydrofolate + NADP+ <-> Folate + NADPH  (cytosol)
   Genes: ERR2221242.contigs.RAST.CDS.866 or ERR2221242.contigs.RAST.CDS.1489

6. Dihydrofolate Reductase (DHFR), EC 1.5.1.3
   7,8-Dihydrofolate + H+ + NADPH <-> NADP+ + 5,6,7,8-Tetrahydrofolate  (cytosol)
   Genes: ERR2221242.contigs.RAST.CDS.866 or ERR2221242.contigs.RAST.CDS.1489

7. TetrahydrofolateL-glutamate gamma-ligase (ADP-forming) (FPGS_tm), EC 6.3.2.17
   ATP + L-glutamate + 5,6,7,8-Tetrahydrofolate -> ADP + H+ + phosphate + Tetrahydrofolyl-[Glu](2)  (cytosol)
   Genes: ERR2221242.contigs.RAST.CDS.1468 and ERR2221242.contigs.RAST.CDS.1468

8. dihydropteroate synthase (FOLD3), EC 2.5.1.15
   2-Amino-4-hydroxy-6-hydroxymethyl-7,8-dihydropteridine diphosphate + 4-Aminobenzoate -> Dihydropteroate + Diphosphate  (cytosol)
   Genes: ERR2221242.contigs.RAST.CDS.3133

9. Folylpolyglutamate Synthetase (10Fthf) (FPGS7), EC 6.3.2.17
   10-Formyltetrahydrofolate + ATP + 4 L-glutamate -> 10-formyltetrahydrofolate-[Glu](5) + ADP + 3 H2O + H+ + phosphate  (cytosol)
   Genes: ERR2221242.contigs.RAST.CDS.1468 and ERR2221242.contigs.RAST.CDS.1468

10. alkaline phosphatase (Dihydroneopterin) (AKP1), EC 3.1.3.1
   7,8-dihydroneopterin 3-triphosphate(4-) + 3 H2O -> Dihydroneopterin + 2 H+ + 3 phosphate  (cytosol)
   Genes: ERR2221242.contigs.RAST.CDS.2414

11. dihydroneopterin aldolase (DHNPA), EC 4.1.2.25
   Dihydroneopterin -> 2-Amino-4-hydroxy-6-hydroxymethyl-7,8-dihydropteridine + glycolaldehyde  (cytosol)
   Genes: ERR2221242.contigs.RAST.CDS.1915

12. 2-amino-4-hydroxy-6-hydroxymethyldihydropteridine diphosphokinase (HPPK), EC 2.7.6.3
   2-Amino-4-hydroxy-6-hydroxymethyl-7,8-dihydropteridine + ATP -> 2-Amino-4-hydroxy-6-hydroxymethyl-7,8-dihydropteridine diphosphate + AMP + H+  (cytosol)
   Genes: ERR2221242.contigs.RAST.CDS.436 or ERR2221242.contigs.RAST.CDS.1916

13. Meso-diaminopimelate D-dehydrogenase (DAPMDH), EC 1.4.1.16
   meso-2,6-Diaminoheptanedioate + H2O + NADP+ <-> H+ + L-2-Amino-6-oxopimelate + NADPH + Ammonium  (cytosol)
   Genes: ERR2221242.contigs.RAST.CDS.759

14. 5-Formethyltetrahydrofolate Cyclo-Ligase (FTHFCL), EC 6.3.3.2
   5-formyltetrahydrofolate(2-) + ATP -> ADP + 5,10-Methenyltetrahydrofolate + phosphate  (cytosol)
   Genes: ERR2221242.contigs.RAST.CDS.1632

15. Methenyltetrahydrofolate Cyclohydrolase (MTHFC), EC 3.5.4.9
   H2O + 5,10-Methenyltetrahydrofolate <-> 10-Formyltetrahydrofolate + H+  (cytosol)
   Genes: ERR2221242.contigs.RAST.CDS.1663 and ERR2221242.contigs.RAST.CDS.1663

16. formyltetrahydrofolate deformylase (FTHFD), EC 3.5.1.10
   10-Formyltetrahydrofolate + H2O -> Formate + H+ + 5,6,7,8-Tetrahydrofolate  (cytosol)
   Genes: ERR2221242.contigs.RAST.CDS.859

17. Methylenetetrahydrofolate Dehydrogenase (NADP) (MTHFD), EC 1.5.1.5
   5,10-Methylenetetrahydrofolate + NADP+ <-> 5,10-Methenyltetrahydrofolate + NADPH  (cytosol)
   Genes: ERR2221242.contigs.RAST.CDS.1663 and ERR2221242.contigs.RAST.CDS.1663

18. methylenetetrahydrofolate reductase NADPH2 (METFR), EC 1.5.1.20
   5-Methyltetrahydrofolate + NADP+ <-> 2 H+ + 5,10-Methylenetetrahydrofolate + NADPH  (cytosol)
   Genes: ERR2221242.contigs.RAST.CDS.3107 or ERR2221242.contigs.RAST.CDS.300

19. GTP 7, 8-8, 9-Dihydrolase (r0120), EC 3.5.4.16
   GTP + H2O -> Formamidopyrimidine nucleoside triphosphate  (cytosol)
   Genes: ERR2221242.contigs.RAST.CDS.748

20. Formamidopyrimidine Nucleoside Triphosphate 7, 8-8, 9-Dihydrolase (r0775), EC 3.5.4.16
   Formamidopyrimidine nucleoside triphosphate + H2O -> 2,5-Diaminopyrimidine nucleoside triphosphate + Formate + H+  (cytosol)
   Genes: ERR2221242.contigs.RAST.CDS.748

21. GTP 7, 8-8, 9-Dihydrolase (r0777), EC 3.5.4.16
   2,5-Diaminopyrimidine nucleoside triphosphate -> 2,5-Diamino-6-(5-triphosphoryl-3,4-trihydroxy-2-oxopentyl)- amino-4-oxopyrimidine  (cytosol)
   Genes: ERR2221242.contigs.RAST.CDS.748

22. 2-Amino-4-Hydroxy-6- (Erythro-1, 2, 3-Trihydroxypropyl) Dihydropteridine Triphosphate 7, 8-8, 9-Dihydrolase (r0708), EC 3.5.4.16
   7,8-dihydroneopterin 3-triphosphate(4-) + H2O -> 2,5-Diamino-6-(5-triphosphoryl-3,4-trihydroxy-2-oxopentyl)- amino-4-oxopyrimidine  (cytosol)
   Genes: ERR2221242.contigs.RAST.CDS.748

Genes: ERR2221242.contigs.RAST.CDS.1013, ERR2221242.contigs.RAST.CDS.752, ERR2221242.contigs.RAST.CDS.67, ERR2221242.contigs.RAST.CDS.2414, ERR2221242.contigs.RAST.CDS.759, ERR2221242.contigs.RAST.CDS.866, ERR2221242.contigs.RAST.CDS.1489, ERR2221242.contigs.RAST.CDS.1468, ERR2221242.contigs.RAST.CDS.1915, ERR2221242.contigs.RAST.CDS.3133, ERR2221242.contigs.RAST.CDS.1632, ERR2221242.contigs.RAST.CDS.859, ERR2221242.contigs.RAST.CDS.436, ERR2221242.contigs.RAST.CDS.1916, ERR2221242.contigs.RAST.CDS.3107, ERR2221242.contigs.RAST.CDS.300, ERR2221242.contigs.RAST.CDS.1663, ERR2221242.contigs.RAST.CDS.748